Transport, extracellular in an organism or community that the file does not name
Subsystem of model_EMatrix_LB_no_low (opencobra/cobratoolbox), a genome-scale metabolic model of an organism or community that the file does not name. It holds 16 reactions.
The model file names no subsystems; reactions are grouped by the subsystem or pathway that their identifiers have in BiGG, VMH, KEGG or MetaCyc, so a group may be only a fragment of its pathway.

1. 5-Formyltetrahydrofolate uptake carrier, plasma membrane
   5fthf <-> 5fthf [extracellular space]

2. Transport of S-Adenosyl-L-Methionine, Paracellular Transport
   amet <-> amet [extracellular space]

3. ARGtiDF
   arg-L [extracellular space] <-> arg-L

4. L-cysteine transport via diffusion (extracellular to cytosol)
   cys-L [extracellular space] <-> cys-L

5. Formate transport via diffusion
   for [extracellular space] <-> for

6. Glycinetransport viafacilitatediffusion
   gly [extracellular space] <-> gly

7. H2O transport via diffusion
   H2O [extracellular space] <-> H2O

8. Proton diffusion
   H+ <-> H+ [extracellular space]

9. L-isoleucine transport via diffusion (extracellular to cytosol)
   ile-L [extracellular space] <-> ile-L

10. L-leucine transport via diffusion
   leu-L [extracellular space] <-> leu-L

11. LYStiDF
   lys-L [extracellular space] <-> lys-L

12. L-methionine transport via diffusion (extracellular to cytosol)
   met-L [extracellular space] <-> met-L

13. L-phenylalanine transport via diffusion (extracellular to cytosol)
   phe-L [extracellular space] <-> phe-L

14. L-tryptophan transport
   trp-L [extracellular space] <-> trp-L

15. L-tyrosine transport
   tyr-L [extracellular space] <-> tyr-L

16. L-valine transport via diffusion (extracellular to cytosol)
   val-L [extracellular space] <-> val-L